One subsystem of Lactobacillus plantarum strain CRL 1506 (Tjmoutinho/Lactobacillus), a genome-scale metabolic model of Lactiplantibacillus plantarum: 3 reactions and 2 genes.
The model file names no subsystems; reactions are grouped by the subsystem or pathway that their identifiers have in BiGG, VMH, KEGG or MetaCyc, so a group may be only a fragment of its pathway.

reaction | equation | compartment | EC | gene rule | PMID
L-3-Aminobutyryl-CoA ammonia-lyase | L-3-Aminobutyryl-CoA <=> NH3 + H+ + Crotonyl-CoA | cytosol | 4.3.1.14 | 1590_._167_._peg_._2594 | -
6-Amino-2-oxohexanoate cyclation | 2-Oxo-6-aminocaproate => H2O + H+ + delta1-Piperideine-2-carboxylate | cytosol | - | - | -
N2-(D-1-carboxylethyl)-L-lysine:NADP+ oxidoreductase (L-lysine-forming) | H2O + NADP + Lysopine <=> NADPH + Pyruvate + L-Lysine + H+ | cytosol | 1.5.1.16 | 1590_._167_._peg_._184 | -

Genes: 1590_._167_._peg_._2594, 1590_._167_._peg_._184

Subsystem: Lysine degradation